One subsystem of iNcer (maureencarey/paradigm), a genome-scale metabolic model of an organism or community that the file does not name: 8 reactions.
The model file names no subsystems; reactions are grouped by the subsystem or pathway that their identifiers have in BiGG, VMH, KEGG or MetaCyc, so a group may be only a fragment of its pathway.

reaction | equation | compartment | EC | gene rule | PMID
Thioredoxin reductase (NADPH) | H+ + NADPH + Oxidized thioredoxin → NADP+ + Reduced thioredoxin | cytoplasm | 1.8.1.9, 1.6.4.5 | - | -
Glycerol-3-phosphate dehydrogenase (menaquinone-8) | Glycerol 3-phosphate + Menaquinone 8 → Dihydroxyacetone phosphate + Menaquinol 8 | cytoplasm | - | - | -
Glycerol-3-phosphate dehydrogenase (ubiquinone-8) | Glycerol 3-phosphate + Ubiquinone-8 → Dihydroxyacetone phosphate + Ubiquinol-8 | cytoplasm | - | - | -
Calcium transport via ABC system | ATP [cytoplasm] + Calcium [extracellular] + H2O [cytoplasm] → ADP [cytoplasm] + Calcium [cytoplasm] + H+ [cytoplasm] + Phosphate [cytoplasm] | several | 3.6.3.8 | - | -
Glycerol-3-phosphate dehydrogenase (demethylmenaquinone-8) | 2-Demethylmenaquinone 8 + Glycerol 3-phosphate → 2-Demethylmenaquinol 8 + Dihydroxyacetone phosphate | cytoplasm | 1.1.99.5 | - | -
ATP synthase (four protons for one ATP) | ADP [cytoplasm] + 4 H+ [extracellular] + Phosphate [cytoplasm] → ATP [cytoplasm] + H2O [cytoplasm] + 3 H+ [cytoplasm] | several | 3.6.3.14 | - | -
Inorganic diphosphatase | H2O + Diphosphate → 2 Phosphate | cytoplasm | 3.6.1.1 | - | -
Inorganic pyrophosphatase | H2O + Diphosphate → 2 Phosphate | cytoplasm | 3.6.1.1 | - | -

Subsystem: Oxidative Phosphorylation